Kavšček2015 - Genome-scale metabolic model of Yarrowia lipolytica (iMK735) (27410/group-assingment-team-10): Tyrosine  Tryptophan  and Phenylalanine Metabolism
Organism: Yarrowia lipolytica CLIB122
55 reactions and 37 genes.

reaction | equation | compartment | EC | gene rule | PMID
aldehyde dehydrogenase phenylacetaldehyde NAD | H2O + NAD+ + Phenylacetaldehyde => 2 H + Nicotinamide adenine dinucleotide reduced + Phenylacetic acid | cytosol | 1.2.1.39 | YALI0D07942g or YALI0F04444g | -
aldehyde dehydrogenase indole 3 acetaldehyde NAD mitochondrial | H2O + Indole 3 acetaldehyde + NAD+ => 2 H + Indole 3 acetate + Nicotinamide adenine dinucleotide reduced | mitochondria | 1.2.1.3 | YALI0C03025g | -
aldehyde dehydrogenase indole 3 acetaldehyde NADP mitochondrial | H2O + Indole 3 acetaldehyde + NADP+ => 2 H + Indole 3 acetate + Nicotinamide adenine dinucleotide phosphate reduced | mitochondria | 1.2.1.3 | YALI0B01298g and YALI0C03025g and YALI0E00264g and YALI0F23793g | -
aldehyde dehydrogenase acetylaldehyde NAD mitochondrial | Acetaldehyde + H2O + NAD+ => Acetate + 2 H + Nicotinamide adenine dinucleotide reduced | mitochondria | 1.2.1.3 | YALI0C03025g | -
aldehyde dehydrogenase acetaldehyde NADP | Acetaldehyde + H2O + NAD+ => Acetate + 2 H + Nicotinamide adenine dinucleotide reduced | cytosol | 1.2.1.3 | YALI0C03025g | -
aldehyde dehydrogenase acetylaldehyde NADP mitochondrial | Acetaldehyde + H2O + NADP+ => Acetate + 2 H + Nicotinamide adenine dinucleotide phosphate reduced | mitochondria | 1.2.1.3 | YALI0C03025g | -
amidase | H2O + 2 Phenylacetamide => Ammonium + Phenylacetic acid | cytosol | 3.5.1.4 | YALI0E11847g | -
amidase | H2O + Indole 3 acetamide => Indole 3 acetate + Ammonium | cytosol | 3.5.1.4 | YALI0E11847g | -
catalase | 2 Hydrogen peroxide => 2 H2O + O2 | cytosol | 1.11.1.6 | YALI0E34265g and YALI0E34749g and YALI0F30987g | -
catalase A peroxisomal | 2 Hydrogen peroxide => 2 H2O + O2 | peroxisome | 1.11.1.6 | YALI0F30987g | -
3 deoxy D arabino heptulosonate 7 phosphate synthetase | D Erythrose 4 phosphate + H2O + Phosphoenolpyruvate => 2 Dehydro 3 deoxy D arabino heptonate 7 phosphate + Phosphate | cytosol | 4.1.2.15 | YALI0C06952g or YALI0B20020g | -
3 dehydroquinate synthase | 2 Dehydro 3 deoxy D arabino heptonate 7 phosphate => 3 Dehydroquinate + Phosphate | cytosol | 4.2.3.4 | YALI0F12639g | -
3 dehydroquinate dehydratase irreversible | 3 Dehydroquinate => 3 Dehydroshikimate + H2O | cytosol | 4.2.1.10 | YALI0F12639g | -
shikimate dehydrogenase | 3 Dehydroshikimate + H + Nicotinamide adenine dinucleotide phosphate reduced => NADP+ + Shikimate | cytosol | 1.1.1.25 | YALI0F12639g | -
shikimate kinase | ATP + Shikimate => ADP + H + Shikimate 5 phosphate | cytosol | 2.7.1.71 | YALI0F12639g | -
3 phosphoshikimate 1 carboxyvinyltransferase irreversible | Phosphoenolpyruvate + Shikimate 5 phosphate => 5 O 1 Carboxyvinyl 3 phosphoshikimate + Phosphate | cytosol | 2.5.1.19 | YALI0F12639g | -
chorismate synthase | 5 O 1 Carboxyvinyl 3 phosphoshikimate => chorismate + Phosphate | cytosol | 4.2.3.5 | YALI0D17930g | -
chorismate mutase | chorismate => Prephenate | cytosol | 5.4.99.5 | YALI0E17479g | -
prephenate dehydrogenase | NAD+ + Prephenate => 3 4 Hydroxyphenyl pyruvate + CO2 + Nicotinamide adenine dinucleotide reduced | cytosol | 1.3.1.12 | - | -
4 Hydroxyphenylpyruvateoxygen oxidoreductase | 3 4 Hydroxyphenyl pyruvate + O2 => CO2 + Homogentisate | cytosol | 1.13.11.27 | - | -
Homogentisateoxygen 1 2 oxidoreductase decyclizing | Homogentisate + O2 => 4 Maleylacetoacetate + H | cytosol | 1.13.11.5 | - | -
maleylacetoacetate isomerase | 4 Maleylacetoacetate => 4 Fumarylacetoacetate | cytosol | 5.2.1.2 | - | -
fumarylacetoacetase | 4 Fumarylacetoacetate + H2O => Acetoacetate + Fumarate + H | cytosol | 3.7.1.2 | - | -
tyrosine transaminase | 2 Oxoglutarate + L Tyrosine <=> 3 4 Hydroxyphenyl pyruvate + L Glutamate | cytosol | 2.6.1.5 | YALI0E20977g | -
tyrosine transaminase irreversible | 3 4 Hydroxyphenyl pyruvate + L Glutamate => 2 Oxoglutarate + L Tyrosine | cytosol | 2.6.1.5 | YALI0E20977g or YALI0C05258g | -
phenylalanine transaminase | 2 Oxoglutarate + L Phenylalanine <=> L Glutamate + Phenylpyruvate | cytosol | 2.6.1.58 | YALI0C05258g | -
tyrosyl tRNA synthetase | ATP + tRNA Tyr + L Tyrosine => AMP + Diphosphate + L Tyrosyl tRNA Tyr | cytosol | 6.1.1.1 | YALI0C15224g | -
prephenate dehydrogenase NADP | NADP+ + Prephenate => 3 4 Hydroxyphenyl pyruvate + CO2 + Nicotinamide adenine dinucleotide phosphate reduced | cytosol | 1.3.1.13 | YALI0F17644g | -
prephenate dehydratase | H + Prephenate => CO2 + H2O + Phenylpyruvate | cytosol | 4.2.1.51 | YALI0B17336g | -
2 deoxy D arabino heptulosonate 7 phosphate synthetase mitochondrial | D Erythrose 4 phosphate + H2O + Phosphoenolpyruvate => 2 Dehydro 3 deoxy D arabino heptonate 7 phosphate + Phosphate | mitochondria | 4.1.2.15 | YALI0B20020g | -
diamine transaminase | Acetyl CoA + Spermine => N1 Acetylspermine + CoA + H | cytosol | 2.6.1.29 | - | -
poylamine oxidase | N1 Acetylspermine + H2O + O2 => N1 Acetylspermidine + 3 Aminopropanal + Hydrogen peroxide | cytosol | 1.5.3.11 | - | -
polyamine oxidase | N1 Acetylspermidine + H2O + O2 => 3 Aminopropanal + N Acetylputrescine + Hydrogen peroxide | cytosol | 1.5.3.11 | - | -
Indole 3 pyruvate decarboxylase | H + Indolepyruvate <=> CO2 + Indole 3 acetaldehyde | cytosol | 4.1.1.74 | YALI0D06930g | -
aldehyde dehydrogenase indole 3 acetaldehyde NADP | H2O + Indole 3 acetaldehyde + NADP+ => 2 H + Indole 3 acetate + Nicotinamide adenine dinucleotide phosphate reduced | cytosol | 1.2.1.3 | YALI0C03025g | -
Phenylalanyl tRNA synthetase | ATP + L Phenylalanine + tRNA Phe => AMP + L Phenylalanyl tRNA Phe + Diphosphate | cytosol | 6.1.1.20 | YALI0C18535g and YALI0D16643g and YALI0E22979g | -
phenylalanyl tRNA synthetase mitochondrial | ATP + L Phenylalanine + tRNA Phe => AMP + L Phenylalanyl tRNA Phe + Diphosphate | mitochondria | 6.1.1.20 | YALI0C18535g and YALI0D16643g and YALI0E22979g | -
Spermidine acetyltransferase | Acetyl CoA + Spermidine => N1 Acetylspermidine + CoA + H | cytosol | 2.3.1.57 | - | -
Tryptophanyl tRNA synthetase mitochondrial | ATP + tRNA Trp + L Tryptophan => AMP + Diphosphate + L Tryptophanyl tRNA Trp | mitochondria | 6.1.1.2 | YALI0B08943g and YALI0C18425g | -
tyrosine transaminase mitochondrial | 2 Oxoglutarate + L Tyrosine <=> 3 4 Hydroxyphenyl pyruvate + L Glutamate | mitochondria | 2.6.1.5 | YALI0B02178g | -
tyrosine transaminase peroxisomal | 2 Oxoglutarate + L Tyrosine <=> 3 4 Hydroxyphenyl pyruvate + L Glutamate | peroxisome | 2.6.1.5 | YALI0F29337g | -
tyrosyl tRNA synthetase mitochondrial | ATP + tRNA Tyr + L Tyrosine => AMP + Diphosphate + L Tyrosyl tRNA Tyr | mitochondria | 6.1.1.1 | YALI0E29139g | -
3 hydroxyanthranilate 3 4 dioxygenase | 3 Hydroxyanthranilate + O2 => 2 Amino 3 carboxymuconate semialdehyde + H | cytosol | 1.13.11.6 | YALI0B02852g | -
picolinic acid decarboxylase | 2 Amino 3 carboxymuconate semialdehyde + H => 2 Aminomuconate 6 semialdehyde + CO2 | cytosol | 4.1.1.45 | - | -
aminomuconate semialdehyde dehydrogenase | 2 Aminomuconate 6 semialdehyde + H2O + NAD+ => 2 Aminomuconate + 2 H + Nicotinamide adenine dinucleotide reduced | cytosol | 1.2.1.32 | - | -
anthranilate phosphoribosyltransferase | Anthranilate + 5 Phospho alpha D ribose 1 diphosphate => Diphosphate + N 5 Phospho D ribosyl anthranilate | cytosol | 2.4.2.18 | YALI0D27170g | -
phosphoribosylanthranilate isomerase irreversible | N 5 Phospho D ribosyl anthranilate => 1 2 Carboxyphenylamino 1 deoxy D ribulose 5 phosphate | cytosol | 5.3.1.24 | YALI0B07667g | -
indole 3 glycerol phosphate synthase | 1 2 Carboxyphenylamino 1 deoxy D ribulose 5 phosphate + H => C 3 Indolyl glycerol 3 phosphate + CO2 + H2O | cytosol | 4.1.1.48 | YALI0D11110g | -
tryptophan synthase indoleglycerol phosphate | C 3 Indolyl glycerol 3 phosphate + L Serine => Glyceraldehyde 3 phosphate + H2O + L Tryptophan | cytosol | 4.2.1.20 | YALI0F24893g | -
L Tryptophanoxygen 2 3 oxidoreductase decyclizing | O2 + L Tryptophan => L Formylkynurenine | cytosol | 1.13.11.11 | YALI0F26455g | -
N Formyl L kynurenine amidohydrolase | L Formylkynurenine + H2O => L Kynurenine + Formate + H | cytosol | 3.5.1.9 | - | -
kynureninase | L Kynurenine + H2O => L Alanine + Anthranilate + H | cytosol | 3.7.1.3 | YALI0B22902g | -
kynurenine 3 monooxygenase | L Kynurenine + H + Nicotinamide adenine dinucleotide phosphate reduced + O2 => H2O + 3 Hydroxy L kynurenine + NADP+ | cytosol | 1.14.13.9 | YALI0D09867g | -
3 Hydroxy L kynurenine hydrolase | H2O + 3 Hydroxy L kynurenine => 3 Hydroxyanthranilate + L Alanine | cytosol | 3.7.1.3 | YALI0B22902g | -
Tryptophanyl tRNA synthetase | ATP + tRNA Trp + L Tryptophan => AMP + Diphosphate + L Tryptophanyl tRNA Trp | cytosol | 6.1.1.2 | YALI0B08943g and YALI0C18425g | -